One subsystem of 483.52 (emmamglass/Bacterial_Pathogens_GENRE_Database), a genome-scale metabolic model of Neisseria cinerea: 37 reactions.
The model file names no subsystems; reactions are grouped by the subsystem or pathway that their identifiers have in BiGG, VMH, KEGG or MetaCyc, so a group may be only a fragment of its pathway.

1. electrogenic potassium:proton antiport
   2 H+ [extracellular] + K+ [extracellular] ⇌ K+ [cytosol] + 2 H+ [cytosol]

2. Tetrathionate Reductase
   Tetrathionate [extracellular] + methymenaquinol 7 [extracellular] ⇌ methylmenaquinone 7 [cytosol] + 2 H2S2O3 [cytosol]

3. Tetrathionate Reductase
   2 H+ [extracellular] + Tetrathionate [extracellular] + mql7 [extracellular] ⇌ 2 H+ [cytosol] + 2 H2S2O3 [cytosol] + Menaquinone 7 [cytosol]

4. Co(III) Reductase: S. oneidensis
   2 Co3+ [extracellular] + mql7 [extracellular] ⇌ Menaquinone 7 [cytosol] + 2 H+ [cytosol] + 2 Co2+ [cytosol]

5. cobalt (Co+2) transport out via proton antiport (periplasm)
   H+ [extracellular] + Co2+ [extracellular] ⇌ H+ [cytosol] + Co2+ [cytosol]

6. Manganese oxide reductase
   2 H+ [extracellular] + methymenaquinol 7 [extracellular] + Manganese(IV) oxide [extracellular] ⇌ 2 H2O [cytosol] + Mn2+ [cytosol] + methylmenaquinone 7 [cytosol]

7. manganese transport in via proton symport, EC 2.A.55.-.-
   Mn2+ [extracellular] + H+ [extracellular] ⇌ Mn2+ [cytosol] + H+ [cytosol]

8. calcium transport in/out via proton antiporter, EC 2.A.19.-.-
   Ca2+ [extracellular] + H+ [extracellular] ⇌ Ca2+ [cytosol] + H+ [cytosol]

9. Cotransport of L-histidine and H+
   2 H+ [extracellular] + 2 L-Histidine [extracellular] ⇌ 2 H+ [cytosol] + 2 L-Histidine [cytosol]

10. rxn11327
   Histidine [extracellular] + H+ [extracellular] ⇌ H+ [cytosol] + L-Histidine [cytosol]

11. magnesium (Mg+2) transport in/out via proton antiport (periplasm)
   Mg [extracellular] + 2 H+ [extracellular] ⇌ 2 H+ [cytosol] + Mg [cytosol]

12. Trans-Rxnbwi-115401.Ce.Maizeexp.Oh_Oh
   H2O [extracellular] ⇌ H2O [cytosol]

13. ADP:ATP exchange
   Phosphate [extracellular] ⇌ ATP [cytosol] + ADP [cytosol] + Phosphate [cytosol]

14. Thiamine Diphosphate Transport (Plastidial Membrane)
   TPP [extracellular] ⇌ TPP [cytosol]

15. Transport of dethiobiotin, mitochondrial
   Dethiobiotin [extracellular] ⇌ Dethiobiotin [cytosol]

16. Light_rxn_2
   3 ADP [cytosol] + 3 Phosphate [extracellular] + 14 H+ [extracellular] ⇌ 3 H2O [cytosol] + 3 ATP [cytosol] + 11 H+ [cytosol]

17. Cotransport of L-leucine and H+
   2 H+ [extracellular] + 2 L-Leucine [extracellular] ⇌ 2 H+ [cytosol] + 2 L-Leucine [cytosol]

18. L-tryptophan transport via diffusion (extracellular to periplasm)
   L-Tryptophan [extracellular] ⇌ L-Tryptophan [cytosol]

19. Cotransport of L-cysteine and H+
   2 H+ [extracellular] + 2 L-Cysteine [extracellular] ⇌ 2 H+ [cytosol] + 2 L-Cysteine [cytosol]

20. aspartate-glutamate peroxisomal shuttle
   L-Glutamate [extracellular] + L-Aspartate [extracellular] ⇌ L-Glutamate [cytosol] + L-Aspartate [cytosol]

21. Ferric Iron Updtake (Oxidizing), Plasma Membrane
   O2 [extracellular] + 4 H+ [extracellular] + 4 Fe2+ [extracellular] ⇌ 2 H2O [cytosol] + 4 fe3 [cytosol]

22. Cotransport of L-serine and H+
   2 L-Serine [extracellular] + 2 H+ [extracellular] ⇌ 2 L-Serine [cytosol] + 2 H+ [cytosol]

23. L-tyrosine transport via diffusion (extracellular to periplasm)
   L-Tyrosine [extracellular] ⇌ L-Tyrosine [cytosol]

24. oxygen transport via diffusion (extracellular to periplasm)
   O2 [extracellular] ⇌ O2 [cytosol]

25. L-Isoleucine Transport In Via Sodium Symport
   L-Isoleucine [extracellular] + Na+ [extracellular] ⇌ L-Isoleucine [cytosol] + Na+ [cytosol]

26. Na+/Proline-L Symporter
   L-Proline [extracellular] + Na+ [extracellular] ⇌ L-Proline [cytosol] + Na+ [cytosol]

27. D-glucose transport via PEP:Pyr PTS (periplasm)
   D-Glucose [extracellular] + Phosphoenolpyruvate [cytosol] → Pyruvate [cytosol] + D-glucose-6-phosphate [cytosol]

28. Chloride/Proton Antiport
   2 Cl- [extracellular] + H+ [extracellular] ⇌ H+ [cytosol] + 2 Cl- [cytosol]

29. L-Valine Transport In Via Sodium Symport
   L-Valine [extracellular] + Na+ [extracellular] ⇌ L-Valine [cytosol] + Na+ [cytosol]

30. sodium independent glutamine/arginine exchange
   L-Arginine [extracellular] + L-Glutamine [extracellular] ⇌ L-Arginine [cytosol] + L-Glutamine [cytosol]

31. Cotransport of L-phenylalanine and H+
   2 L-Phenylalanine [extracellular] + 2 H+ [extracellular] ⇌ 2 L-Phenylalanine [cytosol] + 2 H+ [cytosol]

32. L-Lysine Transport Out Via Proton Antiport Reversible
   L-Lysine [extracellular] + H+ [extracellular] ⇌ L-Lysine [cytosol] + H+ [cytosol]

33. Cotransport of L-methionine and H+
   2 L-Methionine [extracellular] + 2 H+ [extracellular] ⇌ 2 L-Methionine [cytosol] + 2 H+ [cytosol]

34. Cotransport of L-glycine and H+
   2 Glycine [extracellular] + 2 H+ [extracellular] ⇌ 2 Glycine [cytosol] + 2 H+ [cytosol]

35. Trans-Rxnbwi-115637.Ce.Maizeexp.Asn_Asn
   H+ [extracellular] + L-Asparagine [extracellular] ⇌ H+ [cytosol] + L-Asparagine [cytosol]

36. Cotransport of L-alanine and H+
   2 L-Alanine [extracellular] + 2 H+ [extracellular] ⇌ 2 L-Alanine [cytosol] + 2 H+ [cytosol]

37. Trans-Rxnbwi-115637.Ce.Maizeexp.Thr_Thr
   H+ [extracellular] + L-Threonine [extracellular] ⇌ H+ [cytosol] + L-Threonine [cytosol]

Subsystem: Transport